Metabolic pathways - Porcisia hertigi (part 4 of 5)
KEGG pathway phet01100
Organism: Porcisia hertigi (Eukaryotes > Protists > Euglenozoa > Kinetoplasts)
Derived from the reference map by orthology, which does not show that the pathway is active here.

## Further reactions
- Acetate <=> Acetyl adenylate. ATP + Acetate <=> Diphosphate + Acetyl adenylate (R00316, EC 6.2.1.1). Catalysed by acetyl-CoA synthetase: JKF63_04818, JKF63_04845.
- Acetyl adenylate <=> Acetyl-CoA. Acetyl adenylate + CoA <=> AMP + Acetyl-CoA (R00236, EC 6.2.1.1). Catalysed by acetyl-CoA synthetase: JKF63_04818, JKF63_04845.
- Acetaldehyde <=> Acetate. Acetaldehyde + NAD+ + H2O <=> Acetate + NADH + H+ (R00710, EC 1.2.1.3). Catalysed by aldehyde dehydrogenase (NAD+): JKF63_04613.
- Pyruvate <=> (R)-Lactate. (R)-Lactate + 2 Ferricytochrome c <=> Pyruvate + 2 Ferrocytochrome c + 2 H+ (R00197, EC 1.1.2.4). Catalysed by D-lactate dehydrogenase (cytochrome): JKF63_00650 (94286778), JKF63_03381 (94289461).
- Acetyl phosphate <=> Acetate. Acetyl phosphate + H2O <=> Acetate + Orthophosphate (R00317, EC 3.6.1.7). Catalysed by acylphosphatase: JKF63_04703 (94290758).
- Pyruvate <=> Acetyl-CoA. Pyruvate + CoA + NAD+ <=> Acetyl-CoA + CO2 + NADH + H+ (R00209, EC 1.2.1.104). Catalysed by pyruvate dehydrogenase E1 component subunit alpha: JKF63_06617 (94292643); pyruvate dehydrogenase E1 component subunit beta: JKF63_04679 (94290734); dihydrolipoyl dehydrogenase: JKF63_00491, JKF63_02701, JKF63_03974, JKF63_03975; pyruvate dehydrogenase E2 component (dihydrolipoyllysine-residue acetyltransferase): JKF63_00265 (94286394), JKF63_05028 (94291075).
- Pyruvate <=> L-Cysteine. L-Cysteine + H2O <=> Hydrogen sulfide + Pyruvate + Ammonia (R00782, EC 4.4.1.13). Catalysed by cysteine-S-conjugate beta-lyase: JKF63_06692.
- L-Cystine <=> Thiocysteine. L-Cystine + H2O <=> Pyruvate + Ammonia + Thiocysteine (R02408, EC 4.4.1.13). Catalysed by cysteine-S-conjugate beta-lyase: JKF63_06692.
- L-Cysteate <=> 3-Sulfopyruvate. L-Cysteate + 2-Oxoglutarate <=> 3-Sulfopyruvate + L-Glutamate (R02433, EC 2.6.1.1). Catalysed by aspartate aminotransferase, cytoplasmic: JKF63_01076, JKF63_01077, JKF63_01078; aspartate aminotransferase, mitochondrial: JKF63_01557.
- Pyruvate <=> Mercaptopyruvate. Mercaptopyruvate + Thioredoxin <=> Hydrogen sulfide + Pyruvate + Thioredoxin disulfide (R03105, EC 2.8.1.2). Catalysed by thiosulfate/3-mercaptopyruvate sulfurtransferase: JKF63_07424 (94293440).
- 3-Sulfinylpyruvate <=> 3-Sulfino-L-alanine. 3-Sulfino-L-alanine + 2-Oxoglutarate <=> 3-Sulfinylpyruvate + L-Glutamate (R02619, EC 2.6.1.1). Catalysed by aspartate aminotransferase, cytoplasmic: JKF63_01076, JKF63_01077, JKF63_01078; aspartate aminotransferase, mitochondrial: JKF63_01557.
- L-Cysteine + [Enzyme]-cysteine <=> [Enzyme]-S-sulfanylcysteine. [Enzyme]-cysteine + L-Cysteine <=> [Enzyme]-S-sulfanylcysteine + L-Alanine (R07460, EC 2.8.1.7). Catalysed by cysteine desulfurase: JKF63_03287 (94289368).
- Mercaptopyruvate <=> L-Cysteine. L-Cysteine + 2-Oxoglutarate <=> Mercaptopyruvate + Glutamate (R00896, EC 2.6.1.1). Catalysed by aspartate aminotransferase, cytoplasmic: JKF63_01076, JKF63_01077, JKF63_01078; aspartate aminotransferase, mitochondrial: JKF63_01557.
- Phosphoenolpyruvate <=> Pyruvate. Nucleoside triphosphate + Pyruvate <=> NDP + Phosphoenolpyruvate (R02320, EC 2.7.1.40). Catalysed by pyruvate kinase: JKF63_01004, JKF63_01005.
- 2-Oxoglutarate <=> Succinyl-CoA. 2-Oxoglutarate + CoA + NAD+ <=> Succinyl-CoA + CO2 + NADH + H+ (R08549, EC 1.2.1.105). Catalysed by 2-oxoglutarate dehydrogenase E1 component: JKF63_00354, JKF63_03251; dihydrolipoyl dehydrogenase: JKF63_00491, JKF63_02701, JKF63_03974, JKF63_03975; 2-oxoglutarate dehydrogenase E2 component (dihydrolipoamide succinyltransferase): JKF63_03668.
- trans,trans-Farnesyl diphosphate <=> Squalene. 2 trans,trans-Farnesyl diphosphate + NADPH + H+ <=> Squalene + 2 Diphosphate + NADP+ (R06223, EC 2.5.1.21). Catalysed by farnesyl-diphosphate farnesyltransferase: JKF63_04001.
- Lanosterol <=> 4,4-Dimethyl-5alpha-cholesta-8,14,24-trien-3beta-ol. Lanosterol + 6 Reduced ferredoxin + 6 H+ + 3 Oxygen <=> 4,4-Dimethyl-5alpha-cholesta-8,14,24-trien-3beta-ol + Formate + 6 Oxidized ferredoxin + 4 H2O (R12323, EC 1.14.15.36). Catalysed by sterol 14alpha-demethylase: JKF63_07052.
- Succinate semialdehyde <=> 2,4-Dihydroxyhept-2-enedioate. Succinate semialdehyde + Pyruvate <=> 2,4-Dihydroxyhept-2-enedioate (R01647, EC 4.1.2.52). Catalysed by 4-hydroxy-2-oxoheptanedioate aldolase: JKF63_04708 (94290763), JKF63_04711 (94290766).
- 2-Methylpropanoyl-CoA <=> 2-Methylprop-2-enoyl-CoA. 2-Methylpropanoyl-CoA + Acceptor <=> 2-Methylprop-2-enoyl-CoA + Reduced acceptor (R02661, EC 1.3.8.5, 1.3.8.7). Catalysed by acyl-CoA dehydrogenase: JKF63_07156; short-chain 2-methylacyl-CoA dehydrogenase: JKF63_01269.
- 2-Methylprop-2-enoyl-CoA <=> (S)-3-Hydroxyisobutyryl-CoA. 2-Methylprop-2-enoyl-CoA + H2O <=> (S)-3-Hydroxyisobutyryl-CoA (R04224, EC 4.2.1.17). Catalysed by enoyl-CoA hydratase: JKF63_00443.
- (S)-3-Hydroxyisobutyryl-CoA <=> (S)-3-Hydroxyisobutyrate. (S)-3-Hydroxyisobutyryl-CoA + H2O <=> CoA + (S)-3-Hydroxyisobutyrate (R05064, EC 3.1.2.4). Catalysed by 3-hydroxyisobutyryl-CoA hydrolase: JKF63_02731, JKF63_02732, JKF63_02733.
- (S)-Methylmalonate semialdehyde <=> Methylmalonate. (S)-Methylmalonate semialdehyde + NAD+ + H2O <=> Methylmalonate + NADH + H+ (R03869, EC 1.2.1.3). Catalysed by aldehyde dehydrogenase (NAD+): JKF63_04613.
- 2-Methylpropanoyl-CoA <=> [Dihydrolipoyllysine-residue (2-methylpropanoyl)transferase] S-(2-methylpropanoyl)dihydrolipoyllysine. 2-Methylpropanoyl-CoA + Enzyme N6-(dihydrolipoyl)lysine <=> CoA + [Dihydrolipoyllysine-residue (2-methylpropanoyl)transferase] S-(2-methylpropanoyl)dihydrolipoyllysine (R02662, EC 2.3.1.168). Catalysed by 2-oxoisovalerate dehydrogenase E2 component (dihydrolipoyl transacylase): JKF63_07347.
- L-Phenylalanine <=> Phenethylamine. L-Phenylalanine <=> Phenethylamine + CO2 (R00699, EC 4.1.1.28). Catalysed by aromatic-L-amino-acid/L-tryptophan decarboxylase: JKF63_03032, JKF63_03037.
- L-Phenylalanine <=> L-Tyrosine. Tetrahydrobiopterin + L-Phenylalanine + Oxygen <=> Dihydrobiopterin + L-Tyrosine + H2O (R01795, EC 1.14.16.1). Catalysed by phenylalanine-4-hydroxylase: JKF63_03546 (94289625).
- GMP <=> GDP. GDP + H2O <=> GMP + Orthophosphate (R00328, EC 3.6.1.6). Catalysed by ectonucleoside triphosphate diphosphohydrolase 5/6: JKF63_06041 (94292071).
- Guanosine 3'-diphosphate 5'-triphosphate <=> Guanosine 3',5'-bis(diphosphate). Guanosine 3'-diphosphate 5'-triphosphate + H2O <=> Guanosine 3',5'-bis(diphosphate) + Orthophosphate (R03409, EC 3.6.1.11). Catalysed by exopolyphosphatase: JKF63_07810 (94293818).
- GDP <=> GTP. GTP + Pyruvate <=> GDP + Phosphoenolpyruvate (R00430, EC 2.7.1.40). Catalysed by pyruvate kinase: JKF63_01004, JKF63_01005.
- 3',5'-Cyclic GMP <=> GMP. 3',5'-Cyclic GMP + H2O <=> GMP (R01234, EC 3.1.4.17). Catalysed by 3',5'-cyclic-nucleotide phosphodiesterase: JKF63_06594 (94292620).
- Guanosine <=> Guanine. Guanosine + H2O <=> Guanine + D-Ribose (R01677, EC 3.2.2.1). Catalysed by purine nucleosidase: JKF63_07996 (94294001).
- Guanine <=> GMP. GMP + Diphosphate <=> Guanine + 5-Phospho-alpha-D-ribose 1-diphosphate (R01229, EC 2.4.2.8). Catalysed by hypoxanthine phosphoribosyltransferase: JKF63_05065 (94291111).
- Xanthosine <=> Xanthine. Xanthosine + H2O <=> Xanthine + D-Ribose (R02143, EC 3.2.2.1). Catalysed by purine nucleosidase: JKF63_07996.
- Xanthine <=> Xanthosine 5'-phosphate. Xanthosine 5'-phosphate + Diphosphate <=> Xanthine + 5-Phospho-alpha-D-ribose 1-diphosphate (R02142, EC 2.4.2.8). Catalysed by hypoxanthine phosphoribosyltransferase: JKF63_05065.
- dGTP <=> dGMP. dGTP + H2O <=> dGMP + Diphosphate (R01855, EC 3.6.1.-). Catalysed by XTP/dITP diphosphohydrolase: JKF63_00739 (94286866).
- Deoxyguanosine <=> dGMP. dGMP + H2O <=> Deoxyguanosine + Orthophosphate (R01968, EC 3.1.3.89). Catalysed by 5'-deoxynucleotidase: JKF63_01412 (94287536).
- Dihydrofolate <=> Folate. Dihydrofolate + NAD+ <=> Folate + NADH + H+ (R02235, EC 1.5.1.3). Catalysed by dihydrofolate reductase / thymidylate synthase: JKF63_07154.
- Folate <=> Tetrahydrofolate. Tetrahydrofolate + 2 NAD+ <=> Folate + 2 NADH + 2 H+ (R00937, EC 1.5.1.3). Catalysed by dihydrofolate reductase / thymidylate synthase: JKF63_07154.
- Tetrahydrofolate <=> 10-Formyltetrahydrofolate. L-Methionyl-tRNA + 10-Formyltetrahydrofolate <=> Tetrahydrofolate + N-Formylmethionyl-tRNA (R03940, EC 2.1.2.9). Catalysed by methionyl-tRNA formyltransferase: JKF63_02586 (94288688).
- Folate <=> Tetrahydrofolate. Tetrahydrofolate + 2 NADP+ <=> Folate + 2 NADPH + 2 H+ (R00940, EC 1.5.1.3). Catalysed by dihydrofolate reductase / thymidylate synthase: JKF63_07154.
- Dihydrofolate <=> Folate. Dihydrofolate + NADP+ <=> Folate + NADPH + H+ (R02236, EC 1.5.1.3). Catalysed by dihydrofolate reductase / thymidylate synthase: JKF63_07154.
- Thiosulfate <=> Sulfite. Thiosulfate + Cyanide ion <=> Sulfite + Thiocyanate (R01931, EC 2.8.1.1). Catalysed by thiosulfate/3-mercaptopyruvate sulfurtransferase: JKF63_07424.
- AMP <=> Adenosine. ATP + Adenosine <=> ADP + AMP (R00185, EC 2.7.1.20). Catalysed by adenosine kinase: JKF63_01924 (94288045), JKF63_02887 (94288988), JKF63_02888 (94288989).
- Adenosine <=> Adenine. Adenosine + H2O <=> Adenine + D-Ribose (R01245, EC 3.2.2.1). Catalysed by purine nucleosidase: JKF63_07996.
- AMP <=> Adenine. AMP + Diphosphate <=> Adenine + 5-Phospho-alpha-D-ribose 1-diphosphate (R00190, EC 2.4.2.7). Catalysed by adenine phosphoribosyltransferase: JKF63_04041 (94290112).
- 3',5'-Cyclic AMP <=> AMP. 3',5'-Cyclic AMP + H2O <=> AMP (R00191, EC 3.1.4.17, 3.1.4.53). Catalysed by 3',5'-cyclic-nucleotide phosphodiesterase: JKF63_06594; cAMP-specific phosphodiesterase 4: JKF63_07984 (94293989); cAMP-specific phosphodiesterase: JKF63_06179 (94292207), JKF63_06180 (94292208), JKF63_06181 (94292209), JKF63_06182 (94292210).
- dATP <=> dADP. dATP + Pyruvate <=> dADP + Phosphoenolpyruvate (R01138, EC 2.7.1.40). Catalysed by pyruvate kinase: JKF63_01004, JKF63_01005.
- dADP <=> dAMP. ATP + dAMP <=> ADP + dADP (R01547, EC 2.7.4.3). Catalysed by adenylate kinase: JKF63_00124, JKF63_01613, JKF63_01614, JKF63_04750, JKF63_05112, JKF63_07285; adenylate kinase: JKF63_02974.
- dAMP <=> Deoxyadenosine. dAMP + H2O <=> Deoxyadenosine + Orthophosphate (R02088, EC 3.1.3.89). Catalysed by 5'-deoxynucleotidase: JKF63_01412.
- Deoxyadenosine <=> Deoxyinosine. Deoxyadenosine + H2O <=> Deoxyinosine + Ammonia (R02556, EC 3.5.4.4). Catalysed by adenosine deaminase: JKF63_01210.
- 1-(5'-Phosphoribosyl)-5-amino-4-imidazolecarboxamide <=> 5-Amino-4-imidazolecarboxyamide. 1-(5'-Phosphoribosyl)-5-amino-4-imidazolecarboxamide + Diphosphate <=> 5-Amino-4-imidazolecarboxyamide + 5-Phospho-alpha-D-ribose 1-diphosphate (R04378, EC 2.4.2.7). Catalysed by adenine phosphoribosyltransferase: JKF63_04041.
- Inosine <=> Hypoxanthine. Inosine + H2O <=> Hypoxanthine + D-Ribose (R01770, EC 3.2.2.1, 3.2.2.2). Catalysed by purine nucleosidase: JKF63_07996; inosine/uridine nucleosidase: JKF63_06637 (94292663).
- IMP <=> Hypoxanthine. IMP + Diphosphate <=> Hypoxanthine + 5-Phospho-alpha-D-ribose 1-diphosphate (R01132, EC 2.4.2.8). Catalysed by hypoxanthine phosphoribosyltransferase: JKF63_05065.
- IMP <=> GMP. IMP + Ammonia + NADP+ <=> GMP + NADPH + H+ (R01134, EC 1.7.1.7). Catalysed by GMP reductase: JKF63_05467 (94291502).
- Dimethylallyl diphosphate <=> tRNA containing 6-isopentenyladenosine. Dimethylallyl diphosphate + tRNA adenine <=> Diphosphate + tRNA containing 6-isopentenyladenosine (R01122, EC 2.5.1.75). Catalysed by tRNA dimethylallyltransferase: JKF63_00582 (94286710).
- 3-Methyl-2-oxobutanoic acid <=> [Dihydrolipoyllysine-residue (2-methylpropanoyl)transferase] S-(2-methylpropanoyl)dihydrolipoyllysine. 3-Methyl-2-oxobutanoic acid + Enzyme N6-(lipoyl)lysine <=> [Dihydrolipoyllysine-residue (2-methylpropanoyl)transferase] S-(2-methylpropanoyl)dihydrolipoyllysine + CO2 (R01701, EC 1.2.4.4). Catalysed by 2-oxoisovalerate dehydrogenase E1 component subunit alpha: JKF63_05130; 2-oxoisovalerate dehydrogenase E1 component subunit beta: JKF63_01007.
- 2-Oxobutanoate <=> 2-(alpha-Hydroxypropyl)thiamine diphosphate. 2-Oxobutanoate + Thiamin diphosphate <=> 2-(alpha-Hydroxypropyl)thiamine diphosphate + CO2 (R10996, EC 1.2.4.4). Catalysed by 2-oxoisovalerate dehydrogenase E1 component subunit alpha: JKF63_05130; 2-oxoisovalerate dehydrogenase E1 component subunit beta: JKF63_01007.
- 2-(alpha-Hydroxypropyl)thiamine diphosphate <=> Enzyme N6-(S-propyldihydrolipoyl)lysine. 2-(alpha-Hydroxypropyl)thiamine diphosphate + Enzyme N6-(lipoyl)lysine <=> Enzyme N6-(S-propyldihydrolipoyl)lysine + Thiamin diphosphate (R10997, EC 1.2.4.4). Catalysed by 2-oxoisovalerate dehydrogenase E1 component subunit alpha: JKF63_05130; 2-oxoisovalerate dehydrogenase E1 component subunit beta: JKF63_01007.
- (S)-3-Methyl-2-oxopentanoic acid <=> [Dihydrolipoyllysine-residue (2-methylpropanoyl)transferase] S-(2-methylbutanoyl)dihydrolipoyllysine. (S)-3-Methyl-2-oxopentanoic acid + Enzyme N6-(lipoyl)lysine <=> [Dihydrolipoyllysine-residue (2-methylpropanoyl)transferase] S-(2-methylbutanoyl)dihydrolipoyllysine + CO2 (R04225, EC 1.2.4.4). Catalysed by 2-oxoisovalerate dehydrogenase E1 component subunit alpha: JKF63_05130; 2-oxoisovalerate dehydrogenase E1 component subunit beta: JKF63_01007.
- (S)-2-Methylbutanoyl-CoA <=> [Dihydrolipoyllysine-residue (2-methylpropanoyl)transferase] S-(2-methylbutanoyl)dihydrolipoyllysine. (S)-2-Methylbutanoyl-CoA + Enzyme N6-(dihydrolipoyl)lysine <=> CoA + [Dihydrolipoyllysine-residue (2-methylpropanoyl)transferase] S-(2-methylbutanoyl)dihydrolipoyllysine (R03174, EC 2.3.1.168). Catalysed by 2-oxoisovalerate dehydrogenase E2 component (dihydrolipoyl transacylase): JKF63_07347.
- D-Fructose <=> D-Fructose 6-phosphate. ATP + D-Fructose <=> ADP + D-Fructose 6-phosphate (R00760, EC 2.7.1.1). Catalysed by hexokinase: JKF63_04999.
- D-Fructose 1-phosphate <=> Glycerone phosphate. D-Fructose 1-phosphate <=> Glycerone phosphate + D-Glyceraldehyde (R02568, EC 4.1.2.13). Catalysed by fructose-bisphosphate aldolase, class I: JKF63_00117.
- alpha-D-Glucose <=> beta-D-Glucose (R01602, EC 5.1.3.3). Catalysed by aldose 1-epimerase: JKF63_01092, JKF63_04806.
- beta-D-Glucose <=> beta-D-Glucose 6-phosphate. ATP + beta-D-Glucose <=> ADP + beta-D-Glucose 6-phosphate (R01600, EC 2.7.1.1, 2.7.1.2). Catalysed by hexokinase: JKF63_04999; glucokinase: JKF63_00227.
- Cytidine <=> Uridine. Cytidine + H2O <=> Uridine + Ammonia (R01878, EC 3.5.4.5). Catalysed by cytidine deaminase: JKF63_05423 (94291459).
- Uridine <=> Uracil. Uridine + H2O <=> Uracil + D-Ribose (R01080, EC 3.2.2.3). Catalysed by inosine/uridine nucleosidase: JKF63_06637.
- CMP <=> Cytidine. ATP + Cytidine <=> ADP + CMP (R00513, EC 2.7.1.48). Catalysed by uridine kinase: JKF63_03962 (94290035).
- CMP <=> Cytidine. UTP + Cytidine <=> UDP + CMP (R00516). Catalysed by uridine kinase: JKF63_03962.
- CMP <=> Cytidine. GTP + Cytidine <=> GDP + CMP (R00517, EC 2.7.1.48). Catalysed by uridine kinase: JKF63_03962.
- CMP <=> Cytidine. dATP + Cytidine <=> dADP + CMP (R01548). Catalysed by uridine kinase: JKF63_03962.
- CMP <=> Cytidine. dGTP + Cytidine <=> dGDP + CMP (R02091). Catalysed by uridine kinase: JKF63_03962.
- CMP <=> Cytidine. dCTP + Cytidine <=> dCDP + CMP (R02371). Catalysed by uridine kinase: JKF63_03962.
- CMP <=> Cytidine. dUTP + Cytidine <=> dUDP + CMP (R02372). Catalysed by uridine kinase: JKF63_03962.
- dUDP <=> dUMP. ATP + dUMP <=> ADP + dUDP (R02098, EC 2.7.4.9). Catalysed by dTMP kinase: JKF63_07939.
- L-Serine <=> D-Serine (R00589, EC 5.1.1.18). Catalysed by serine racemase: JKF63_07143 (94293161).
- L-Serine <=> L-Cysteine. L-Serine + Hydrogen sulfide <=> L-Cysteine + H2O (R00891, EC 4.2.1.22). Catalysed by cystathionine beta-synthase: JKF63_05411, JKF63_05412.
- L-Serine <=> 5,10-Methylenetetrahydromethanopterin. L-Serine + 5,6,7,8-Tetrahydromethanopterin <=> 5,10-Methylenetetrahydromethanopterin + Glycine + H2O (R09099, EC 2.1.2.1). Catalysed by glycine hydroxymethyltransferase: JKF63_03662, JKF63_06779.
- D-Glycerate <=> 2-Hydroxy-3-oxopropanoate. D-Glycerate + NAD+ <=> 2-Hydroxy-3-oxopropanoate + NADH + H+ (R01745, EC 1.1.1.60). Catalysed by 2-hydroxy-3-oxopropionate reductase: JKF63_02814 (94288915).
- D-Glycerate <=> 2-Hydroxy-3-oxopropanoate. D-Glycerate + NADP+ <=> 2-Hydroxy-3-oxopropanoate + NADPH + H+ (R01747, EC 1.1.1.60). Catalysed by 2-hydroxy-3-oxopropionate reductase: JKF63_02814.
- Heme <=> Heme O. Heme + H2O + trans,trans-Farnesyl diphosphate <=> Heme O + Diphosphate (R07411, EC 2.5.1.141). Catalysed by heme o synthase: JKF63_04945 (94290993).
- Heme O <=> Heme A. Heme O + H2O + 2 Acceptor <=> Heme A + 2 Reduced acceptor (R07412, EC 1.17.99.9). Catalysed by heme a synthase: JKF63_03698 (94289774).
- Hydroxyproline <=> L-1-Pyrroline-3-hydroxy-5-carboxylate. Hydroxyproline + NAD+ <=> L-1-Pyrroline-3-hydroxy-5-carboxylate + NADH + H+ (R03291, EC 1.5.1.2). Catalysed by pyrroline-5-carboxylate reductase: JKF63_06361.
- Hydroxyproline <=> L-1-Pyrroline-3-hydroxy-5-carboxylate. Hydroxyproline + NADP+ <=> L-1-Pyrroline-3-hydroxy-5-carboxylate + NADPH + H+ (R03293, EC 1.5.1.2). Catalysed by pyrroline-5-carboxylate reductase: JKF63_06361.
- alpha-D-Ribose 1-phosphate <=> D-Ribose 5-phosphate (R01057, EC 5.4.2.2). Catalysed by phosphoglucomutase: JKF63_01942, JKF63_05036.
- UMP <=> Uracil. UMP + Diphosphate <=> Uracil + 5-Phospho-alpha-D-ribose 1-diphosphate (R00966, EC 2.4.2.9). Catalysed by uracil phosphoribosyltransferase: JKF63_01701 (94287824).
- UMP <=> Uridine. UTP + Uridine <=> UDP + UMP (R00967). Catalysed by uridine kinase: JKF63_03962.
- UMP <=> Uridine. GTP + Uridine <=> GDP + UMP (R00968, EC 2.7.1.48). Catalysed by uridine kinase: JKF63_03962.
- UMP <=> Uridine. ITP + Uridine <=> IDP + UMP (R00970). Catalysed by uridine kinase: JKF63_03962.
- UMP <=> Uridine. dGTP + Uridine <=> dGDP + UMP (R01880). Catalysed by uridine kinase: JKF63_03962.
- UMP <=> Uridine. dTTP + Uridine <=> dTDP + UMP (R02097). Catalysed by uridine kinase: JKF63_03962.
- UMP <=> Uridine. dCTP + Uridine <=> dCDP + UMP (R02327). Catalysed by uridine kinase: JKF63_03962.
- UMP <=> Uridine. dUTP + Uridine <=> dUDP + UMP (R02332). Catalysed by uridine kinase: JKF63_03962.
- Thiamin diphosphate <=> Thiamin triphosphate. Thiamin diphosphate + ADP <=> Thiamin triphosphate + AMP (R11319, EC 2.7.4.3). Catalysed by adenylate kinase: JKF63_00124, JKF63_01613, JKF63_01614, JKF63_04750, JKF63_05112, JKF63_07285.
- 1-Phosphatidyl-D-myo-inositol <=> Inositol 1-phosphate. 1-Phosphatidyl-D-myo-inositol + H2O <=> Inositol 1-phosphate + 1,2-Diacyl-sn-glycerol (R03332, EC 3.1.4.11). Catalysed by phosphatidylinositol phospholipase C, delta: JKF63_04488.
- Inositol 1-phosphate <=> myo-Inositol. Inositol 1-phosphate + H2O <=> myo-Inositol + Orthophosphate (R01185, EC 3.1.3.25). Catalysed by myo-inositol-1(or 4)-monophosphatase: JKF63_05526.
- myo-Inositol + CDP-diacylglycerol <=> 1-Phosphatidyl-D-myo-inositol. CDP-diacylglycerol + myo-Inositol <=> CMP + 1-Phosphatidyl-D-myo-inositol (R01802, EC 2.7.8.11). Catalysed by CDP-diacylglycerol--inositol 3-phosphatidyltransferase: JKF63_04303 (94290366), JKF63_04304 (94290367).
- 1-Phosphatidyl-D-myo-inositol <=> 1-Phosphatidyl-1D-myo-inositol 3-phosphate. ATP + 1-Phosphatidyl-D-myo-inositol <=> ADP + 1-Phosphatidyl-1D-myo-inositol 3-phosphate (R03362, EC 2.7.1.137). Catalysed by phosphatidylinositol 3-kinase: JKF63_05684 (94291717), JKF63_05981 (94292011).
- 1-Phosphatidyl-1D-myo-inositol 4-phosphate <=> 1-Phosphatidyl-D-myo-inositol 4,5-bisphosphate. 1-Phosphatidyl-D-myo-inositol 4,5-bisphosphate + H2O <=> 1-Phosphatidyl-1D-myo-inositol 4-phosphate + Orthophosphate (R04404, EC 3.1.3.36). Catalysed by inositol polyphosphate 5-phosphatase INPP5B/F: JKF63_06153 (94292181).
- (GlcN)1 (Ino(acyl)-P)1 (Man)4 (EtN)1 (P)1 <=> (GlcN)1 (Ino(acyl)-P)1 (Man)4 (EtN)2 (P)2. Phosphatidylethanolamine + G00140 <=> 1,2-Diacyl-sn-glycerol + G00141 (R05923, EC 2.7.-.-). Catalysed by GPI ethanolamine phosphate transferase 3 subunit O: JKF63_01560.
- 2-Polyprenyl-6-methoxy-1,4-benzoquinone <=> 2-Polyprenyl-3-methyl-6-methoxy-1,4-benzoquinone. 2-Polyprenyl-6-methoxy-1,4-benzoquinone + S-Adenosyl-L-methionine <=> 2-Polyprenyl-3-methyl-6-methoxy-1,4-benzoquinone + S-Adenosyl-L-homocysteine (R08774). Catalysed by 2-methoxy-6-polyprenyl-1,4-benzoquinol methylase: JKF63_00813.
- L-Homocysteine <=> L-Methionine. S-Methyl-L-methionine + L-Homocysteine <=> 2 L-Methionine (R11063, EC 2.1.1.10). Catalysed by homocysteine S-methyltransferase: JKF63_00917 (94287043).
- Sucrose <=> D-Glucose + D-Fructose. Sucrose + H2O <=> D-Fructose + D-Glucose (R00801, EC 3.2.1.26). Catalysed by beta-fructofuranosidase: JKF63_04863 (94290911), JKF63_04864 (94290912), JKF63_04952 (94291000).
- D-Glucuronolactone <=> D-Glucarate. D-Glucuronolactone + NAD+ + 2 H2O <=> D-Glucarate + NADH + H+ (R02957, EC 1.2.1.3). Catalysed by aldehyde dehydrogenase (NAD+): JKF63_04613.
- Indole-3-acetaldehyde <=> Indole-3-acetate. Indole-3-acetaldehyde + NAD+ + H2O <=> Indole-3-acetate + NADH + H+ (R02678, EC 1.2.1.3). Catalysed by aldehyde dehydrogenase (NAD+): JKF63_04613.
- L-Formylkynurenine <=> Formylanthranilate. L-Formylkynurenine + H2O <=> Formylanthranilate + L-Alanine (R03936, EC 3.7.1.3). Catalysed by kynureninase: JKF63_04274.
- Anthranilate <=> L-Kynurenine. L-Kynurenine + H2O <=> Anthranilate + L-Alanine (R00987, EC 3.7.1.3). Catalysed by kynureninase: JKF63_04274.
- Nicotinate D-ribonucleotide <=> Nicotinate. Nicotinate D-ribonucleotide + Diphosphate + ADP + Orthophosphate <=> Nicotinate + 5-Phospho-alpha-D-ribose 1-diphosphate + ATP + H2O + H+ (R01724, EC 6.3.4.21). Catalysed by nicotinate phosphoribosyltransferase: JKF63_02110 (94288229).
- NAD+ <=> NADP+. ATP + NAD+ <=> ADP + NADP+ (R00104, EC 2.7.1.23). Catalysed by NAD+ kinase: JKF63_07118 (94293136).
- NAD+ <=> Nicotinamide. NAD+ + Histone N6-acetyl-L-lysine + H2O <=> Nicotinamide + Histone-L-lysine + O-Acetyl-ADP-ribose + H+ (R10633, EC 2.3.1.286). Catalysed by NAD-dependent protein deacetylase SIR2: JKF63_04051 (94290122).
- NAD+ <=> Nicotinamide. NAD+ + Protein N6-acetyl-L-lysine + H2O <=> Nicotinamide + Protein lysine + O-Acetyl-ADP-ribose + H+ (R10634, EC 2.3.1.286). Catalysed by NAD-dependent protein deacetylase SIR2: JKF63_04051.
- dGDP <=> dGTP. dGTP + Pyruvate <=> dGDP + Phosphoenolpyruvate (R01858, EC 2.7.1.40). Catalysed by pyruvate kinase: JKF63_01004, JKF63_01005.
- dGDP <=> dGMP. ATP + dGMP <=> ADP + dGDP (R02090, EC 2.7.4.8). Catalysed by guanylate kinase: JKF63_00221, JKF63_02122.
- Links Enzyme N6-(lipoyl)lysine + 4-Methyl-2-oxopentanoate and [Dihydrolipoyllysine-residue (2-methylpropanoyl)transferase] S-(3-methylbutanoyl)dihydrolipoyllysine. 4-Methyl-2-oxopentanoate + Enzyme N6-(lipoyl)lysine <=> [Dihydrolipoyllysine-residue (2-methylpropanoyl)transferase] S-(3-methylbutanoyl)dihydrolipoyllysine + CO2 (R01702, EC 1.2.4.4). Catalysed by 2-oxoisovalerate dehydrogenase E1 component subunit alpha: JKF63_05130; 2-oxoisovalerate dehydrogenase E1 component subunit beta: JKF63_01007.
- Ascorbate <=> Dehydroascorbate. Ascorbate + Hydrogen peroxide <=> Dehydroascorbate + 2 H2O (R00644, EC 1.11.1.11). Catalysed by L-ascorbate peroxidase: JKF63_01607 (94287730).
- Ascorbate <=> Monodehydroascorbate. 2 Ascorbate + Hydrogen peroxide <=> 2 Monodehydroascorbate + 2 H2O (R09540, EC 1.11.1.11). Catalysed by L-ascorbate peroxidase: JKF63_01607.
- Pyridoxamine phosphate <=> Pyridoxamine. ATP + Pyridoxamine <=> ADP + Pyridoxamine phosphate (R02493, EC 2.7.1.35). Catalysed by pyridoxine kinase: JKF63_02924.
- D-Gluconic acid <=> 6-Phospho-D-gluconate. ATP + D-Gluconic acid <=> ADP + 6-Phospho-D-gluconate (R01737, EC 2.7.1.12). Catalysed by gluconokinase: JKF63_03529 (94289608).
- O-Phospho-L-serine <=> L-Cysteine. O-Phospho-L-serine + Hydrogen sulfide <=> L-Cysteine + Orthophosphate (R07274, EC 2.5.1.47). Catalysed by cysteine synthase: JKF63_00367.
- Androstenedione <=> 5alpha-Androstane-3,17-dione. 5alpha-Androstane-3,17-dione + NADP+ <=> Androstenedione + NADPH + H+ (R10242, EC 1.3.1.22). Catalysed by 3-oxo-5-alpha-steroid 4-dehydrogenase 1: JKF63_05499.
- Estrone <=> Estradiol-17beta. Estradiol-17beta + NAD+ <=> Estrone + NADH + H+ (R02352, EC 1.1.1.62). Catalysed by 17beta-estradiol 17-dehydrogenase / very-long-chain 3-oxoacyl-CoA reductase: JKF63_01601 (94287724).
- Estriol <=> 16alpha-Hydroxyestrone. Estriol + NAD+ <=> 16alpha-Hydroxyestrone + NADH + H+ (R04681, EC 1.1.1.62). Catalysed by 17beta-estradiol 17-dehydrogenase / very-long-chain 3-oxoacyl-CoA reductase: JKF63_01601.
- Estriol <=> 16alpha-Hydroxyestrone. Estriol + NADP+ <=> 16alpha-Hydroxyestrone + NADPH + H+ (R04682, EC 1.1.1.62). Catalysed by 17beta-estradiol 17-dehydrogenase / very-long-chain 3-oxoacyl-CoA reductase: JKF63_01601.
- Estrone <=> Estradiol-17beta. Estradiol-17beta + NADP+ <=> Estrone + NADPH + H+ (R02353, EC 1.1.1.62). Catalysed by 17beta-estradiol 17-dehydrogenase / very-long-chain 3-oxoacyl-CoA reductase: JKF63_01601.
- Thymidine <=> dTMP. ATP + Thymidine <=> ADP + dTMP (R01567, EC 2.7.1.21). Catalysed by thymidine kinase: JKF63_05107 (94291153).
- Thymidine <=> dTMP. dTMP + H2O <=> Thymidine + Orthophosphate (R01569, EC 3.1.3.89). Catalysed by 5'-deoxynucleotidase: JKF63_01412.
- 3-Oxopimeloyl-CoA <=> Glutaryl-CoA. 3-Oxopimeloyl-CoA + CoA <=> Glutaryl-CoA + Acetyl-CoA (R05586, EC 2.3.1.16). Catalysed by acetyl-CoA acyltransferase: JKF63_03889, JKF63_03890, JKF63_04843.
- Biotin <=> Biotinyl-5'-AMP. ATP + Biotin <=> Diphosphate + Biotinyl-5'-AMP (R01074, EC 6.3.4.15). Catalysed by BirA family transcriptional regulator, biotin operon repressor / biotin---[acetyl-CoA-carboxylase] ligase: JKF63_03838 (94289913).
- Biotinyl-5'-AMP <=> Holo-[carboxylase]. Biotinyl-5'-AMP + Apo-[carboxylase] <=> AMP + Holo-[carboxylase] (R05145, EC 6.3.4.15). Catalysed by BirA family transcriptional regulator, biotin operon repressor / biotin---[acetyl-CoA-carboxylase] ligase: JKF63_03838.
- HCO3- <=> CO2. HCO3- + H+ <=> CO2 + H2O (R10092, EC 4.2.1.1). Catalysed by carbonic anhydrase: JKF63_07133 (94293151).
- Tetrahydrobiopterin <=> Dihydrobiopterin. Dihydrobiopterin + NADH + H+ <=> Tetrahydrobiopterin + NAD+ (R01793, EC 1.5.1.34). Catalysed by dihydropteridine reductase: JKF63_02002 (94288122).
- Tetrahydrobiopterin <=> Dihydrobiopterin. Dihydrobiopterin + NADPH + H+ <=> Tetrahydrobiopterin + NADP+ (R01794, EC 1.5.1.34). Catalysed by dihydropteridine reductase: JKF63_02002.
- Tetrahydrobiopterin <=> 4a-Hydroxytetrahydrobiopterin. L-Phenylalanine + Tetrahydrobiopterin + Oxygen <=> L-Tyrosine + 4a-Hydroxytetrahydrobiopterin (R07211, EC 1.14.16.1). Catalysed by phenylalanine-4-hydroxylase: JKF63_03546.
- 4a-Hydroxytetrahydrobiopterin <=> Dihydrobiopterin. 4a-Hydroxytetrahydrobiopterin <=> Dihydrobiopterin + H2O (R04734, EC 4.2.1.96). Catalysed by 4a-hydroxytetrahydrobiopterin dehydratase: JKF63_06975 (94292999).
- Very-long-chain acyl-CoA <=> Very-long-chain trans-2,3-dehydroacyl-CoA. Very-long-chain acyl-CoA + NADP+ <=> Very-long-chain trans-2,3-dehydroacyl-CoA + NADPH + H+ (R10828, EC 1.3.1.93). Catalysed by very-long-chain enoyl-CoA reductase: JKF63_04685 (94290740).
- Sphinganine 1-phosphate <=> Ethanolamine phosphate. Sphinganine 1-phosphate <=> Ethanolamine phosphate + Hexadecanal (R02464, EC 4.1.2.27). Catalysed by sphinganine-1-phosphate aldolase: JKF63_03018.
- Sphinganine <=> Sphinganine 1-phosphate. Sphinganine 1-phosphate + H2O <=> Sphinganine + Orthophosphate (R06520, EC 3.1.3.4). Catalysed by phospholipid phosphatase: JKF63_06528, JKF63_06545.
- Sphingosine <=> Sphingosine 1-phosphate. Sphingosine 1-phosphate + H2O <=> Sphingosine + Orthophosphate (R06521, EC 3.1.3.4). Catalysed by phospholipid phosphatase: JKF63_06528, JKF63_06545.
- N-Acylsphingosine <=> Ceramide 1-phosphate. Ceramide 1-phosphate + H2O <=> N-Acylsphingosine + Orthophosphate (R06522, EC 3.1.3.4). Catalysed by phospholipid phosphatase: JKF63_06528, JKF63_06545.
- N-Acylsphingosine <=> Sphingomyelin. N-Acylsphingosine + Phosphatidylcholine <=> Sphingomyelin + 1,2-Diacyl-sn-glycerol (R08969, EC 2.7.8.27). Catalysed by sphingomyelin synthase / ceramide phosphoethanolamine synthase / phosphatidylethanolamine phospholipase C: JKF63_01495 (94287619).
- 5-Oxoproline <=> L-Glutamate. ATP + 5-Oxoproline + 2 H2O <=> ADP + Orthophosphate + L-Glutamate (R00251, EC 3.5.2.9). Catalysed by 5-oxoprolinase (ATP-hydrolysing): JKF63_06589 (94292615).
- Propanoate <=> Propanoyl-CoA. ATP + Propanoate + CoA <=> AMP + Diphosphate + Propanoyl-CoA (R00925, EC 6.2.1.1). Catalysed by acetyl-CoA synthetase: JKF63_04818, JKF63_04845.
